De Novo Triacylglycerol Biosynthesis TG(22:0/8:0/i-15:0) (SMP0109904, PW110947)

Organism: Bos taurus
Category: Metabolic

Description
A triglyceride (TG, triacylglycerol, TAG, or triacylglyceride) is an ester derived from glycerol and three fatty acids. Triglycerides are the main constituents of body fat in humans and other animals, as well as vegetable fat. They are also present in the blood to enable the bidirectional transference of adipose fat and blood glucose from the liver, and are a major component of human skin oils (Wikipedia). De novo biosynthesis of triglycerides is also known as the phosphatidic acid pathway, and it is mainly associated with the liver and adipose tissue. All membrane-localized enzymes are coloured dark green in the image. First, dihydroxyacetone phosphate (or glycerone phosphate) from glycolysis is used by the cytosolic enzyme glycerol-3-phosphate dehydrogenase [NAD(+)] to synthesize sn-glycerol 3-phosphate. Second, the mitochondrial outer membrane enzyme glycerol-3-phosphate acyltransferase esterifies an acyl-group to the sn-1 position of sn-glycerol 3-phosphate to form 1-acyl-sn-glycerol 3-phosphate (lysophosphatidic acid or LPA). The next three steps are localized to the endoplasmic reticulum membrane. The enzyme 1-acyl-sn-glycerol-3-phosphate acyltransferase converts LPA into phosphatidic acid (1,2-diacyl-sn-glycerol 3-phosphate) by esterifying an acyl-group to the sn-2 position of the glycerol backbone. Next, magnesium-dependent phosphatidate phosphatase catalyzes the conversion of phosphatidic acid into diacylglycerol. Last, the enzyme diacylglycerol O-acyltransferase synthesizes triacylglycerol from diacylglycerol and a fatty acyl-CoA.

Steps
1. NADH + Dihydroxyacetone phosphate + Hydrogen Ion => NAD + Glycerol 3-phosphate; catalysed by Glycerol-3-phosphate dehydrogenase [NAD(+)], cytoplasmic (GPD1)
2. Docosanoyl-CoA + Glycerol 3-phosphate => Coenzyme A + LPA(22:0/0:0); catalysed by Dihydroxyacetone phosphate acyltransferase (GNPAT)
3. Transport: LPA(22:0/0:0) [Mitochondrial Outer Membrane] => LPA(22:0/0:0) [Endoplasmic Reticulum Membrane]
4. Octanoyl-CoA + LPA(22:0/0:0) => Coenzyme A + PA(22:0/8:0); catalysed by 1-acyl-sn-glycerol-3-phosphate acyltransferase alpha (AGPAT1)
5. Water + PA(22:0/8:0) => DG(22:0/8:0/0:0) + Phosphate; catalysed by Lipin 1 (LPIN1)
6. DG(22:0/8:0/0:0) + Isopentadecanoyl-CoA => Coenzyme A + TG(22:0/8:0/i-15:0); catalysed by Diacylglycerol O-acyltransferase 1 (DGAT1)

Linked pathways
Glycolysis via Dihydroxyacetone phosphate

Proteins
Glycerol-3-phosphate dehydrogenase [NAD(+)], cytoplasmic (GPD1, Q5EA88); Dihydroxyacetone phosphate acyltransferase (GNPAT, A4IF87); Lipin 1 (LPIN1, E1BPE8); Diacylglycerol O-acyltransferase 1 (DGAT1, Q8MK44); 1-acyl-sn-glycerol-3-phosphate acyltransferase alpha (AGPAT1, Q95JH2)

Metabolites
Coenzyme A; DG(22:0/8:0/0:0); Dihydroxyacetone phosphate; Docosanoyl-CoA; Glycerol 3-phosphate; Hydrogen Ion; Isopentadecanoyl-CoA; LPA(22:0/0:0); NAD; NADH; Octanoyl-CoA; PA(22:0/8:0); Phosphate; TG(22:0/8:0/i-15:0); Water